Transport in Saccharomyces cerevisiae S288C (part 8 of 43)
Subsystem of modelSCE_SOD (edkerk/pcSecYeastSpecies), a genome-scale metabolic model of Saccharomyces cerevisiae S288C. It holds 9744 reactions and 290 genes.
The model file names no subsystems; reactions are grouped by the subsystem or pathway that their identifiers have in BiGG, VMH, KEGG or MetaCyc, so a group may be only a fragment of its pathway.

- cardiolipin (1-16:1, 2-16:1, 3-18:1, 4-16:1) [mitochondrial membrane] => 0.763239 C16:1 chain [cytoplasm] + 0.282467 C18:1 chain [cytoplasm] + 1.37386 cardiolipin backbone [mitochondrial membrane]. cardiolipin (1-16:1, 2-16:1, 3-18:1, 4-16:1) [mitochondrial membrane] SLIME rxn, no gene assigned.
- cardiolipin (1-16:1, 2-16:1, 3-16:0, 4-18:1) [mitochondrial membrane] => 0.256429 C16:0 chain [cytoplasm] + 0.508826 C16:1 chain [cytoplasm] + 0.282467 C18:1 chain [cytoplasm] + 1.37789 cardiolipin backbone [mitochondrial membrane]. cardiolipin (1-16:1, 2-16:1, 3-16:0, 4-18:1) [mitochondrial membrane] SLIME rxn, no gene assigned.
- cardiolipin (1-16:1, 2-16:1, 3-16:1, 4-18:1) [mitochondrial membrane] => 0.763239 C16:1 chain [cytoplasm] + 0.282467 C18:1 chain [cytoplasm] + 1.37386 cardiolipin backbone [mitochondrial membrane]. cardiolipin (1-16:1, 2-16:1, 3-16:1, 4-18:1) [mitochondrial membrane] SLIME rxn, no gene assigned.
- cardiolipin (1-18:0, 2-16:1, 3-16:0, 4-16:1) [mitochondrial membrane] => 0.284483 C18:0 chain [cytoplasm] + 0.256429 C16:0 chain [cytoplasm] + 0.508826 C16:1 chain [cytoplasm] + 1.37991 cardiolipin backbone [mitochondrial membrane]. cardiolipin (1-18:0, 2-16:1, 3-16:0, 4-16:1) [mitochondrial membrane] SLIME rxn, no gene assigned.
- cardiolipin (1-18:0, 2-16:1, 3-16:1, 4-16:1) [mitochondrial membrane] => 0.284483 C18:0 chain [cytoplasm] + 0.763239 C16:1 chain [cytoplasm] + 1.37587 cardiolipin backbone [mitochondrial membrane]. cardiolipin (1-18:0, 2-16:1, 3-16:1, 4-16:1) [mitochondrial membrane] SLIME rxn, no gene assigned.
- cardiolipin (1-18:0, 2-16:1, 3-18:0, 4-16:1) [mitochondrial membrane] => 0.568965 C18:0 chain [cytoplasm] + 0.508826 C16:1 chain [cytoplasm] + 1.40796 cardiolipin backbone [mitochondrial membrane]. cardiolipin (1-18:0, 2-16:1, 3-18:0, 4-16:1) [mitochondrial membrane] SLIME rxn, no gene assigned.
- cardiolipin (1-18:0, 2-16:1, 3-18:1, 4-16:1) [mitochondrial membrane] => 0.284483 C18:0 chain [cytoplasm] + 0.508826 C16:1 chain [cytoplasm] + 0.282467 C18:1 chain [cytoplasm] + 1.40393 cardiolipin backbone [mitochondrial membrane]. cardiolipin (1-18:0, 2-16:1, 3-18:1, 4-16:1) [mitochondrial membrane] SLIME rxn, no gene assigned.
- cardiolipin (1-18:0, 2-16:1, 3-16:0, 4-18:1) [mitochondrial membrane] => 0.284483 C18:0 chain [cytoplasm] + 0.256429 C16:0 chain [cytoplasm] + 0.254413 C16:1 chain [cytoplasm] + 0.282467 C18:1 chain [cytoplasm] + 1.40796 cardiolipin backbone [mitochondrial membrane]. cardiolipin (1-18:0, 2-16:1, 3-16:0, 4-18:1) [mitochondrial membrane] SLIME rxn, no gene assigned.
- cardiolipin (1-18:0, 2-16:1, 3-16:1, 4-18:1) [mitochondrial membrane] => 0.284483 C18:0 chain [cytoplasm] + 0.508826 C16:1 chain [cytoplasm] + 0.282467 C18:1 chain [cytoplasm] + 1.40393 cardiolipin backbone [mitochondrial membrane]. cardiolipin (1-18:0, 2-16:1, 3-16:1, 4-18:1) [mitochondrial membrane] SLIME rxn, no gene assigned.
- cardiolipin (1-18:1, 2-16:1, 3-16:0, 4-16:1) [mitochondrial membrane] => 0.256429 C16:0 chain [cytoplasm] + 0.508826 C16:1 chain [cytoplasm] + 0.282467 C18:1 chain [cytoplasm] + 1.37789 cardiolipin backbone [mitochondrial membrane]. cardiolipin (1-18:1, 2-16:1, 3-16:0, 4-16:1) [mitochondrial membrane] SLIME rxn, no gene assigned.
- cardiolipin (1-18:1, 2-16:1, 3-16:1, 4-16:1) [mitochondrial membrane] => 0.763239 C16:1 chain [cytoplasm] + 0.282467 C18:1 chain [cytoplasm] + 1.37386 cardiolipin backbone [mitochondrial membrane]. cardiolipin (1-18:1, 2-16:1, 3-16:1, 4-16:1) [mitochondrial membrane] SLIME rxn, no gene assigned.
- cardiolipin (1-18:1, 2-16:1, 3-18:0, 4-16:1) [mitochondrial membrane] => 0.284483 C18:0 chain [cytoplasm] + 0.508826 C16:1 chain [cytoplasm] + 0.282467 C18:1 chain [cytoplasm] + 1.40594 cardiolipin backbone [mitochondrial membrane]. cardiolipin (1-18:1, 2-16:1, 3-18:0, 4-16:1) [mitochondrial membrane] SLIME rxn, no gene assigned.
- cardiolipin (1-18:1, 2-16:1, 3-18:1, 4-16:1) [mitochondrial membrane] => 0.508826 C16:1 chain [cytoplasm] + 0.564934 C18:1 chain [cytoplasm] + 1.40191 cardiolipin backbone [mitochondrial membrane]. cardiolipin (1-18:1, 2-16:1, 3-18:1, 4-16:1) [mitochondrial membrane] SLIME rxn, no gene assigned.
- cardiolipin (1-18:1, 2-16:1, 3-16:0, 4-18:1) [mitochondrial membrane] => 0.256429 C16:0 chain [cytoplasm] + 0.254413 C16:1 chain [cytoplasm] + 0.564934 C18:1 chain [cytoplasm] + 1.40594 cardiolipin backbone [mitochondrial membrane]. cardiolipin (1-18:1, 2-16:1, 3-16:0, 4-18:1) [mitochondrial membrane] SLIME rxn, no gene assigned.
- cardiolipin (1-18:1, 2-16:1, 3-16:1, 4-18:1) [mitochondrial membrane] => 0.508826 C16:1 chain [cytoplasm] + 0.564934 C18:1 chain [cytoplasm] + 1.40191 cardiolipin backbone [mitochondrial membrane]. cardiolipin (1-18:1, 2-16:1, 3-16:1, 4-18:1) [mitochondrial membrane] SLIME rxn, no gene assigned.
- cardiolipin (1-16:0, 2-18:1, 3-16:0, 4-16:1) [mitochondrial membrane] => 0.512858 C16:0 chain [cytoplasm] + 0.254413 C16:1 chain [cytoplasm] + 0.282467 C18:1 chain [cytoplasm] + 1.37991 cardiolipin backbone [mitochondrial membrane]. cardiolipin (1-16:0, 2-18:1, 3-16:0, 4-16:1) [mitochondrial membrane] SLIME rxn, no gene assigned.
- cardiolipin (1-16:0, 2-18:1, 3-16:1, 4-16:1) [mitochondrial membrane] => 0.256429 C16:0 chain [cytoplasm] + 0.508826 C16:1 chain [cytoplasm] + 0.282467 C18:1 chain [cytoplasm] + 1.37587 cardiolipin backbone [mitochondrial membrane]. cardiolipin (1-16:0, 2-18:1, 3-16:1, 4-16:1) [mitochondrial membrane] SLIME rxn, no gene assigned.
- cardiolipin (1-16:0, 2-18:1, 3-18:0, 4-16:1) [mitochondrial membrane] => 0.284483 C18:0 chain [cytoplasm] + 0.256429 C16:0 chain [cytoplasm] + 0.254413 C16:1 chain [cytoplasm] + 0.282467 C18:1 chain [cytoplasm] + 1.40796 cardiolipin backbone [mitochondrial membrane]. cardiolipin (1-16:0, 2-18:1, 3-18:0, 4-16:1) [mitochondrial membrane] SLIME rxn, no gene assigned.
- cardiolipin (1-16:0, 2-18:1, 3-18:1, 4-16:1) [mitochondrial membrane] => 0.256429 C16:0 chain [cytoplasm] + 0.254413 C16:1 chain [cytoplasm] + 0.564934 C18:1 chain [cytoplasm] + 1.40393 cardiolipin backbone [mitochondrial membrane]. cardiolipin (1-16:0, 2-18:1, 3-18:1, 4-16:1) [mitochondrial membrane] SLIME rxn, no gene assigned.
- cardiolipin (1-16:0, 2-18:1, 3-16:0, 4-18:1) [mitochondrial membrane] => 0.512858 C16:0 chain [cytoplasm] + 0.564934 C18:1 chain [cytoplasm] + 1.40796 cardiolipin backbone [mitochondrial membrane]. cardiolipin (1-16:0, 2-18:1, 3-16:0, 4-18:1) [mitochondrial membrane] SLIME rxn, no gene assigned.
- cardiolipin (1-16:0, 2-18:1, 3-16:1, 4-18:1) [mitochondrial membrane] => 0.256429 C16:0 chain [cytoplasm] + 0.254413 C16:1 chain [cytoplasm] + 0.564934 C18:1 chain [cytoplasm] + 1.40393 cardiolipin backbone [mitochondrial membrane]. cardiolipin (1-16:0, 2-18:1, 3-16:1, 4-18:1) [mitochondrial membrane] SLIME rxn, no gene assigned.
- cardiolipin (1-16:1, 2-18:1, 3-16:0, 4-16:1) [mitochondrial membrane] => 0.256429 C16:0 chain [cytoplasm] + 0.508826 C16:1 chain [cytoplasm] + 0.282467 C18:1 chain [cytoplasm] + 1.37789 cardiolipin backbone [mitochondrial membrane]. cardiolipin (1-16:1, 2-18:1, 3-16:0, 4-16:1) [mitochondrial membrane] SLIME rxn, no gene assigned.
- cardiolipin (1-16:1, 2-18:1, 3-16:1, 4-16:1) [mitochondrial membrane] => 0.763239 C16:1 chain [cytoplasm] + 0.282467 C18:1 chain [cytoplasm] + 1.37386 cardiolipin backbone [mitochondrial membrane]. cardiolipin (1-16:1, 2-18:1, 3-16:1, 4-16:1) [mitochondrial membrane] SLIME rxn, no gene assigned.
- cardiolipin (1-16:1, 2-18:1, 3-18:0, 4-16:1) [mitochondrial membrane] => 0.284483 C18:0 chain [cytoplasm] + 0.508826 C16:1 chain [cytoplasm] + 0.282467 C18:1 chain [cytoplasm] + 1.40594 cardiolipin backbone [mitochondrial membrane]. cardiolipin (1-16:1, 2-18:1, 3-18:0, 4-16:1) [mitochondrial membrane] SLIME rxn, no gene assigned.
- cardiolipin (1-16:1, 2-18:1, 3-18:1, 4-16:1) [mitochondrial membrane] => 0.508826 C16:1 chain [cytoplasm] + 0.564934 C18:1 chain [cytoplasm] + 1.40191 cardiolipin backbone [mitochondrial membrane]. cardiolipin (1-16:1, 2-18:1, 3-18:1, 4-16:1) [mitochondrial membrane] SLIME rxn, no gene assigned.
- cardiolipin (1-16:1, 2-18:1, 3-16:0, 4-18:1) [mitochondrial membrane] => 0.256429 C16:0 chain [cytoplasm] + 0.254413 C16:1 chain [cytoplasm] + 0.564934 C18:1 chain [cytoplasm] + 1.40594 cardiolipin backbone [mitochondrial membrane]. cardiolipin (1-16:1, 2-18:1, 3-16:0, 4-18:1) [mitochondrial membrane] SLIME rxn, no gene assigned.
- cardiolipin (1-16:1, 2-18:1, 3-16:1, 4-18:1) [mitochondrial membrane] => 0.508826 C16:1 chain [cytoplasm] + 0.564934 C18:1 chain [cytoplasm] + 1.40191 cardiolipin backbone [mitochondrial membrane]. cardiolipin (1-16:1, 2-18:1, 3-16:1, 4-18:1) [mitochondrial membrane] SLIME rxn, no gene assigned.
- cardiolipin (1-18:1, 2-18:1, 3-16:0, 4-16:1) [mitochondrial membrane] => 0.256429 C16:0 chain [cytoplasm] + 0.254413 C16:1 chain [cytoplasm] + 0.564934 C18:1 chain [cytoplasm] + 1.40594 cardiolipin backbone [mitochondrial membrane]. cardiolipin (1-18:1, 2-18:1, 3-16:0, 4-16:1) [mitochondrial membrane] SLIME rxn, no gene assigned.
- cardiolipin (1-18:1, 2-18:1, 3-16:1, 4-16:1) [mitochondrial membrane] => 0.508826 C16:1 chain [cytoplasm] + 0.564934 C18:1 chain [cytoplasm] + 1.40191 cardiolipin backbone [mitochondrial membrane]. cardiolipin (1-18:1, 2-18:1, 3-16:1, 4-16:1) [mitochondrial membrane] SLIME rxn, no gene assigned.
- cardiolipin (1-18:1, 2-18:1, 3-18:0, 4-16:1) [mitochondrial membrane] => 0.284483 C18:0 chain [cytoplasm] + 0.254413 C16:1 chain [cytoplasm] + 0.564934 C18:1 chain [cytoplasm] + 1.434 cardiolipin backbone [mitochondrial membrane]. cardiolipin (1-18:1, 2-18:1, 3-18:0, 4-16:1) [mitochondrial membrane] SLIME rxn, no gene assigned.
- cardiolipin (1-18:1, 2-18:1, 3-18:1, 4-16:1) [mitochondrial membrane] => 0.254413 C16:1 chain [cytoplasm] + 0.8474 C18:1 chain [cytoplasm] + 1.42997 cardiolipin backbone [mitochondrial membrane]. cardiolipin (1-18:1, 2-18:1, 3-18:1, 4-16:1) [mitochondrial membrane] SLIME rxn, no gene assigned.
- cardiolipin (1-18:1, 2-18:1, 3-16:0, 4-18:1) [mitochondrial membrane] => 0.256429 C16:0 chain [cytoplasm] + 0.8474 C18:1 chain [cytoplasm] + 1.434 cardiolipin backbone [mitochondrial membrane]. cardiolipin (1-18:1, 2-18:1, 3-16:0, 4-18:1) [mitochondrial membrane] SLIME rxn, no gene assigned.
- cardiolipin (1-18:1, 2-18:1, 3-16:1, 4-18:1) [mitochondrial membrane] => 0.254413 C16:1 chain [cytoplasm] + 0.8474 C18:1 chain [cytoplasm] + 1.42997 cardiolipin backbone [mitochondrial membrane]. cardiolipin (1-18:1, 2-18:1, 3-16:1, 4-18:1) [mitochondrial membrane] SLIME rxn, no gene assigned.
- cardiolipin (1-16:0, 2-16:1, 3-18:1, 4-18:1) [mitochondrial membrane] => 0.256429 C16:0 chain [cytoplasm] + 0.254413 C16:1 chain [cytoplasm] + 0.564934 C18:1 chain [cytoplasm] + 1.40393 cardiolipin backbone [mitochondrial membrane]. cardiolipin (1-16:0, 2-16:1, 3-18:1, 4-18:1) [mitochondrial membrane] SLIME rxn, no gene assigned.
- cardiolipin (1-16:1, 2-16:1, 3-18:1, 4-18:1) [mitochondrial membrane] => 0.508826 C16:1 chain [cytoplasm] + 0.564934 C18:1 chain [cytoplasm] + 1.40191 cardiolipin backbone [mitochondrial membrane]. cardiolipin (1-16:1, 2-16:1, 3-18:1, 4-18:1) [mitochondrial membrane] SLIME rxn, no gene assigned.
- cardiolipin (1-18:0, 2-16:1, 3-18:1, 4-18:1) [mitochondrial membrane] => 0.284483 C18:0 chain [cytoplasm] + 0.254413 C16:1 chain [cytoplasm] + 0.564934 C18:1 chain [cytoplasm] + 1.43198 cardiolipin backbone [mitochondrial membrane]. cardiolipin (1-18:0, 2-16:1, 3-18:1, 4-18:1) [mitochondrial membrane] SLIME rxn, no gene assigned.
- cardiolipin (1-18:1, 2-16:1, 3-18:1, 4-18:1) [mitochondrial membrane] => 0.254413 C16:1 chain [cytoplasm] + 0.8474 C18:1 chain [cytoplasm] + 1.42997 cardiolipin backbone [mitochondrial membrane]. cardiolipin (1-18:1, 2-16:1, 3-18:1, 4-18:1) [mitochondrial membrane] SLIME rxn, no gene assigned.
- cardiolipin (1-16:0, 2-18:1, 3-18:1, 4-18:1) [mitochondrial membrane] => 0.256429 C16:0 chain [cytoplasm] + 0.8474 C18:1 chain [cytoplasm] + 1.43198 cardiolipin backbone [mitochondrial membrane]. cardiolipin (1-16:0, 2-18:1, 3-18:1, 4-18:1) [mitochondrial membrane] SLIME rxn, no gene assigned.
- cardiolipin (1-16:1, 2-18:1, 3-18:1, 4-18:1) [mitochondrial membrane] => 0.254413 C16:1 chain [cytoplasm] + 0.8474 C18:1 chain [cytoplasm] + 1.42997 cardiolipin backbone [mitochondrial membrane]. cardiolipin (1-16:1, 2-18:1, 3-18:1, 4-18:1) [mitochondrial membrane] SLIME rxn, no gene assigned.
- H2O [cytoplasm] + ATP [cytoplasm] + cadmium(2+) [cytoplasm] => H+ [cytoplasm] + phosphate [cytoplasm] + ADP [cytoplasm] + cadmium(2+) [extracellular]. P-type cation-transporting ATPase (EC 3.6.3.3) (Cadmium resistance protein 2) (Cadmium-translocating P-type ATPase) (Cd(2+)-exporting ATPase), encoded by PCA1 [YBR295W].
- H2O [cytoplasm] + ATP [cytoplasm] + sodium [cytoplasm] => H+ [cytoplasm] + phosphate [cytoplasm] + ADP [cytoplasm] + sodium [extracellular]. Sodium transport ATPase 5 (EC 3.6.3.7), encoded by ENA5 [YDR038C].
- H2O [cytoplasm] + ATP [cytoplasm] + sodium [cytoplasm] => H+ [cytoplasm] + phosphate [cytoplasm] + ADP [cytoplasm] + sodium [extracellular]. Sodium transport ATPase 5 (EC 3.6.3.7), encoded by ENA2 [YDR039C].
- H2O [cytoplasm] + ATP [cytoplasm] + sodium [cytoplasm] => H+ [cytoplasm] + phosphate [cytoplasm] + ADP [cytoplasm] + sodium [extracellular]. Sodium transport ATPase 5 (EC 3.6.3.7), encoded by ENA1 [YDR040C].
- H2O [endoplasmic reticulum membrane] + ATP [endoplasmic reticulum membrane] + phospholipid [endoplasmic reticulum membrane] => H+ [endoplasmic reticulum membrane] + phosphate [endoplasmic reticulum membrane] + phospholipid [Golgi membrane] + ADP [endoplasmic reticulum membrane]. Probable phospholipid-transporting ATPase DNF3 (EC 3.6.3.1) (Aminophospholipid translocase) (APT) (Phospholipid translocase) (PLT), encoded by DNF3 [YMR162C].
- glycerol 2-phosphate(2-) [extracellular] <=> glycerol 2-phosphate(2-) [cytoplasm]. glycerol 2-phosphate(2-) transport, no gene assigned.
- H+ [extracellular] + O-phospho-L-threonine [extracellular] <=> H+ [cytoplasm] + O-phospho-L-threonine [cytoplasm]. L-Threonine phosphate transport in via proton symport, no gene assigned.
- H+ [extracellular] + guanosine 2'-monophosphate [extracellular] <=> H+ [cytoplasm] + guanosine 2'-monophosphate [cytoplasm]. Guanosine transport via proton symport, no gene assigned.
- H+ [extracellular] + 3'-GMP [extracellular] <=> H+ [cytoplasm] + 3'-GMP [cytoplasm]. Guanosine transport via proton symport(for 3'-GMP), no gene assigned.
- H+ [extracellular] + 2-phosphoglycolate [extracellular] <=> H+ [cytoplasm] + 2-phosphoglycolate [cytoplasm]. 2-Phosphoglycolate transport in/out via proton symport, no gene assigned.
- cysteamine S-phosphate [extracellular] <=> cysteamine S-phosphate [cytoplasm]. cysteamine S-phosphate transport via proton symport, no gene assigned.
- H+ [extracellular] + 2-aminobutanoate [extracellular] <=> H+ [cytoplasm] + 2-aminobutanoate [cytoplasm]. 2-aminobutyrate transport, no gene assigned.
- H+ [extracellular] + uridine 2'-phosphate [extracellular] <=> H+ [cytoplasm] + uridine 2'-phosphate [cytoplasm]. Uridine 2'-phosphate transport in via proton symport, no gene assigned.
- H+ [extracellular] + 3'-UMP [extracellular] <=> H+ [cytoplasm] + 3'-UMP [cytoplasm]. 3'-UMP transport in via proton symport, no gene assigned.
- H+ [extracellular] + N-phosphocreatine [extracellular] <=> H+ [cytoplasm] + N-phosphocreatine [cytoplasm]. N-phosphocreatine transport, no gene assigned.
- H+ [extracellular] + creatinine [extracellular] <=> H+ [cytoplasm] + creatinine [cytoplasm]. creatinine transport, no gene assigned.
- H+ [extracellular] + N(omega)-phospho-L-arginine [extracellular] <=> H+ [cytoplasm] + N(omega)-phospho-L-arginine [cytoplasm]. L-arginine phosphate transport in/out via proton symport, no gene assigned.
- H+ [extracellular] + triphosphate [extracellular] <=> H+ [cytoplasm] + triphosphate [cytoplasm]. Tripolyphosphate transport in via proton symport, no gene assigned.
- H+ [extracellular] + cytidine 2'-phosphate [extracellular] <=> H+ [cytoplasm] + cytidine 2'-phosphate [cytoplasm]. Cytidine- 2'- Monophosphate transport in via proton symport, no gene assigned.
- H+ [extracellular] + 2',3'-cyclic UMP [extracellular] <=> H+ [cytoplasm] + 2',3'-cyclic UMP [cytoplasm]. 2',3'-Cyclic UMP transport in via proton symport, no gene assigned.
- H+ [extracellular] + 3-sulfino-L-alanine [extracellular] <=> H+ [cytoplasm] + 3-sulfino-L-alanine [cytoplasm]. 3-Sulfino-L-alanine transport via proton antiport, no gene assigned.
- 3'-AMP [extracellular] <=> 3'-AMP [cytoplasm]. 3AMP transport via diffusion (extracellular to periplasm), no gene assigned.
- H+ [extracellular] + 6-O-alpha-D-glucopyranosyl-D-fructofuranose [extracellular] <=> H+ [cytoplasm] + 6-O-alpha-D-glucopyranosyl-D-fructofuranose [cytoplasm]. Palatinose transport in via proton symport, no gene assigned.
- H+ [extracellular] + N-acetyl-L-cysteine [extracellular] <=> H+ [cytoplasm] + N-acetyl-L-cysteine [cytoplasm]. Acetylcysteine transport via proton symport, no gene assigned.
- tetrathionate [extracellular] <=> tetrathionate [cytoplasm]. etrathionate transport via diffusion, no gene assigned.
- H+ [extracellular] + 5-dehydro-D-gluconate [extracellular] <=> H+ [cytoplasm] + 5-dehydro-D-gluconate [cytoplasm]. 5-Dehydro-D-gluconate transport via proton symport, no gene assigned.
- H+ [extracellular] + 2',3'-cyclic CMP [extracellular] <=> H+ [cytoplasm] + 2',3'-cyclic CMP [cytoplasm]. 2',3'-Cyclic CMP transport in via proton symport, no gene assigned.
- methanol [cytoplasm] => methanol [extracellular]. Methanol diffusion, no gene assigned.
- H+ [extracellular] + methyl alpha-D-glucopyranoside [extracellular] <=> H+ [cytoplasm] + methyl alpha-D-glucopyranoside [cytoplasm]. alpha-Methyl-D-glucoside transport via proton symport, no gene assigned.
- glycerol 1-phosphate [extracellular] <=> glycerol 1-phosphate [cytoplasm]. glycerol 1-phosphate transport, no gene assigned.
- H+ [extracellular] + O-phosphonatooxy-D-serine(2-) [extracellular] <=> H+ [cytoplasm] + O-phosphonatooxy-D-serine(2-) [cytoplasm]. D-O-Phosphoserine transport in/out via proton symport, no gene assigned.
- H+ [extracellular] + L-cysteate [extracellular] <=> H+ [cytoplasm] + L-cysteate [cytoplasm]. L-Cysteate transport via proton symport, no gene assigned.
- H+ [extracellular] + 2-hydroxyethane-1-sulfonate [extracellular] <=> H+ [cytoplasm] + 2-hydroxyethane-1-sulfonate [cytoplasm]. 2-Hydroxyethanesulfonate transport via proton symport, no gene assigned.
- H+ [extracellular] + 3-oxalomalate(3-) [extracellular] <=> H+ [cytoplasm] + 3-oxalomalate(3-) [cytoplasm]. 3-Oxalomalate transport via proton symport, no gene assigned.
- H+ [extracellular] + N(alpha)-acetyl-L-methionine [extracellular] <=> H+ [cytoplasm] + N(alpha)-acetyl-L-methionine [cytoplasm]. N-Acetylmethionine transport via proton symport, no gene assigned.
- H+ [extracellular] + O(4)-phospho-L-tyrosine [extracellular] <=> H+ [cytoplasm] + O(4)-phospho-L-tyrosine [cytoplasm]. Phosphotyrosine transport via proton symport, no gene assigned.
- thymidine 3'-monophosphate [extracellular] <=> thymidine 3'-monophosphate [cytoplasm]. thymidine 3-monophosphate transport, no gene assigned.
- thymidine 5'-monophosphate [extracellular] <=> thymidine 5'-monophosphate [cytoplasm]. thymidine 5-monophosphate transport, no gene assigned.
- 2',3'-cyclic GMP [extracellular] <=> 2',3'-cyclic GMP [cytoplasm]. 23cGMP transport via diffusion (extracellular to periplasm), no gene assigned.
- H+ [extracellular] + 2-phospho-D-glyceric acid [extracellular] <=> H+ [cytoplasm] + 2-phospho-D-glyceric acid [cytoplasm]. D-Glycerate 2-phosphate transport in/out via proton symport, no gene assigned.
- H+ [extracellular] + 3-phosphonato-D-glycerate(3-) [extracellular] <=> H+ [cytoplasm] + 3-phosphonato-D-glycerate(3-) [cytoplasm]. 3-Phospho-D-glycerate transport in/out via proton symport, no gene assigned.
- D-glucose 1-phosphate [extracellular] <=> D-glucose 1-phosphate [cytoplasm]. D-glucose 1-phosphate transport via diffusion, no gene assigned.
- carbamoyl phosphate [extracellular] <=> carbamoyl phosphate [cytoplasm]. carbamoyl phosphate nuclear transport via diffusion, no gene assigned.
- H+ [extracellular] + 3-phospho-serine [extracellular] <=> H+ [cytoplasm] + 3-phospho-serine [cytoplasm]. O-Phospho-L-serine transport in via proton symport, no gene assigned.
- H+ [extracellular] + GMP [extracellular] <=> H+ [cytoplasm] + GMP [cytoplasm]. GMP transport via proton symport, no gene assigned.
- myo-inositol hexakisphosphate [extracellular] <=> myo-inositol hexakisphosphate [cytoplasm]. myo-inositol phosphate transport via diffusion (extracellular to periplasm), no gene assigned.
- myo-inositol hexakisphosphate [cytoplasm] <=> myo-inositol hexakisphosphate [nucleus]. inositol hexakisphosphate transport, no gene assigned.
- D-glucose 6-phosphate [extracellular] <=> D-glucose 6-phosphate [cytoplasm]. D-glucose 6-phosphate transport, no gene assigned.
- UMP [extracellular] <=> UMP [cytoplasm]. UMP transport, no gene assigned.
- UMP [cytoplasm] <=> UMP [nucleus]. UMP transport, no gene assigned.
- UMP [cytoplasm] <=> UMP [Golgi]. UMP transport, no gene assigned.
- UMP [cytoplasm] <=> UMP [endoplasmic reticulum]. UMP transport, no gene assigned.
- UMP [cytoplasm] => UMP [mitochondrion]. UMP transporting into mitochondrion, no gene assigned.
- H+ [cytoplasm] + UTP [cytoplasm] + FMN [mitochondrion] + UMP [mitochondrion] => H+ [mitochondrion] + UMP [cytoplasm] + FMN [cytoplasm] + UTP [mitochondrion]. UTP transport, encoded by RIM2 [YBR192W].
- 2 H+ [cytoplasm] + UTP [cytoplasm] + UMP [mitochondrion] => 2 H+ [mitochondrion] + UMP [cytoplasm] + UTP [mitochondrion]. UTP/UMP antiport, encoded by RIM2 [YBR192W].
- D-mannose 6-phosphate [extracellular] <=> D-mannose 6-phosphate [cytoplasm]. Mannose 6-phosphate transport via diffusion (extracellular to periplasm), no gene assigned.
- D-mannose 6-phosphate [cytoplasm] <=> D-mannose 6-phosphate [vacuole]. D-mannose 6-phosphate transport, no gene assigned.
- H+ [extracellular] + 6-phospho-D-gluconate [extracellular] <=> H+ [cytoplasm] + 6-phospho-D-gluconate [cytoplasm]. 6-Phospho-D-gluconate transport in/out via proton symport, no gene assigned.
- H+ [extracellular] + D-mannose 1-phosphate [extracellular] <=> H+ [cytoplasm] + D-mannose 1-phosphate [cytoplasm]. MAN1P transport in/out via proton symport, no gene assigned.
- 2 H+ [extracellular] + diphosphate [extracellular] <=> 2 H+ [cytoplasm] + diphosphate [cytoplasm]. Pyrophosphate transport in via proton symport, no gene assigned.
- choline phosphate [extracellular] <=> choline phosphate [cytoplasm]. Choline phosphate intracellular transport, no gene assigned.
- H+ [extracellular] + AMP [extracellular] <=> H+ [cytoplasm] + AMP [cytoplasm]. AMP transport in/out via proton symport, no gene assigned.
- 2',3'-cyclic AMP [extracellular] <=> 2',3'-cyclic AMP [cytoplasm]. 23cAMP transport via diffusion (extracellular to periplasm), no gene assigned.
- H+ [extracellular] + adenosine 2'-phosphate [extracellular] <=> H+ [cytoplasm] + adenosine 2'-phosphate [cytoplasm]. Adenosine- 2'-Monophosphate transport in via proton symport, no gene assigned.
- H+ [extracellular] + CMP [extracellular] <=> H+ [cytoplasm] + CMP [cytoplasm]. CMP transport in/out via proton symport, no gene assigned.
- D-Glucosamine [extracellular] <=> D-Glucosamine [cytoplasm]. D-glucosamine transport via diffusion (extracellular to periplasm), no gene assigned.
- glycerone [extracellular] <=> glycerone [cytoplasm]. Dihydroxyacetone transport via facilitated diffusion, no gene assigned.
- N-acetyl-L-glutamate [extracellular] <=> N-acetyl-L-glutamate [cytoplasm]. N-acetyl-L-glutamate transport, no gene assigned.
- N-acetyl-L-glutamate [cytoplasm] <=> N-acetyl-L-glutamate [mitochondrion]. N-acetyl-L-glutamate transport, no gene assigned.
- H+ [extracellular] + lipoamide [extracellular] <=> H+ [cytoplasm] + lipoamide [cytoplasm]. Lipoamide transport via proton symport, no gene assigned.
- L-Methionine S-oxide [extracellular] <=> L-Methionine S-oxide [cytoplasm]. L-methionine S-oxide transport via diffusion (extracellular), no gene assigned.
- H+ [extracellular] + cysteamine [extracellular] <=> H+ [cytoplasm] + cysteamine [cytoplasm]. Cysteamine transport via proton antiport, no gene assigned.
- H+ [cytoplasm] + 3-(4-hydroxyphenyl)pyruvate [cytoplasm] <=> H+ [peroxisome] + 3-(4-hydroxyphenyl)pyruvate [peroxisome]. 3-(4-hydroxyphenyl)pyruvate transport, no gene assigned.
- ADP-ribose [cytoplasm] <=> ADP-ribose [nucleus]. ADP-ribose transport, no gene assigned.
- farnesyl diphosphate [cytoplasm] <=> farnesyl diphosphate [lipid particle]. farnesyl diphosphate transport, no gene assigned.
- phosphate [cytoplasm] <=> phosphate [Golgi]. phosphate transport, no gene assigned.
- H2O [cytoplasm] + ATP [cytoplasm] + propionyl-CoA [cytoplasm] => H+ [mitochondrion] + phosphate [mitochondrion] + propionyl-CoA [mitochondrion] + ADP [mitochondrion]. propionyl-CoA transport, no gene assigned.
- UDP [cytoplasm] <=> UDP [Golgi]. UDP transport, no gene assigned.
- UDP [cytoplasm] <=> UDP [nucleus]. UDP transport, no gene assigned.
- TRX1 disulphide [cytoplasm] <=> TRX1 disulphide [nucleus]. TRX1 disulphide transport, no gene assigned.
- (R)-acetoin [cytoplasm] + H+ [cytoplasm] <=> H+ [nucleus] + (R)-acetoin [nucleus]. (R)-acetoin transport, no gene assigned.
- NAD [nucleus] + (R)-acetoin [nucleus] => H+ [cytoplasm] + diacetyl [nucleus] + NADH [nucleus]. Probable diacetyl reductase [(R)-acetoin forming] 2 (EC 1.1.1.303), encoded by BDH2 [YAL061W].
- H+ [cytoplasm] + diacetyl [nucleus] + NADH [nucleus] => NAD [nucleus] + (R)-acetoin [nucleus]. Probable diacetyl reductase [(R)-acetoin forming] 2 (EC 1.1.1.303), encoded by BDH2 [YAL061W].
- ATP [cytoplasm] + ADP [vacuole] <=> ADP [cytoplasm] + ATP [vacuole]. ATP transport, no gene assigned.
- O-acetyl-L-serine [cytoplasm] <=> O-acetyl-L-serine [mitochondrion]. O-acetyl-L-serine transport, no gene assigned.
- hydrogen sulfide [cytoplasm] <=> hydrogen sulfide [mitochondrion]. hydrogen sulfide transport, no gene assigned.
- H+ [cytoplasm] + L-cysteinylglycine [cytoplasm] <=> H+ [mitochondrion] + L-cysteinylglycine [mitochondrion]. L-cysteinylglycine transport, no gene assigned.
- ATP [cytoplasm] + ADP [endoplasmic reticulum membrane] <=> ADP [cytoplasm] + ATP [endoplasmic reticulum membrane]. ATP transport, no gene assigned.
- sulphite [cytoplasm] <=> sulphite [mitochondrion]. sulphite transport, no gene assigned.
- UDP-D-glucose [cytoplasm] <=> UDP-D-glucose [endoplasmic reticulum]. UDP-D-glucose transport, no gene assigned.
- UDP-N-acetyl-alpha-D-glucosamine [cytoplasm] <=> UDP-N-acetyl-alpha-D-glucosamine [Golgi]. UDP-N-acetyl-alpha-D-glucosamine transport, no gene assigned.
- UDP-N-acetyl-alpha-D-glucosamine [Golgi] => UDP-N-acetyl-alpha-D-glucosamine [endoplasmic reticulum]. UDP-N-acetylglucosamine transporter YEA4, encoded by YEA4 [YEL004W].
- UDP-N-acetyl-alpha-D-glucosamine [endoplasmic reticulum] => UDP-N-acetyl-alpha-D-glucosamine [Golgi]. UDP-N-acetylglucosamine transporter YEA4, encoded by YEA4 [YEL004W].
- NADPH [cytoplasm] => NADPH [nucleus]. SAM transporting into nucleus, no gene assigned.
- NADPH [nucleus] => NADPH [cytoplasm]. SAM transporting from nucleus, no gene assigned.
- GTP [cytoplasm] => GTP [nucleus]. GTP transporting into nucleus, no gene assigned.
- GTP [nucleus] => GTP [cytoplasm]. GTP transporting from nucleus, no gene assigned.
- GTP [cytoplasm] => GTP [endoplasmic reticulum]. GTP transporting into er, no gene assigned.
- GTP [endoplasmic reticulum] => GTP [cytoplasm]. GTP transporting from er, no gene assigned.
- GTP [cytoplasm] => GTP [Golgi]. GTP transporting into g, no gene assigned.
- GTP [Golgi] => GTP [cytoplasm]. GTP transporting from g, no gene assigned.
- diphosphate [cytoplasm] => diphosphate [nucleus]. diphosphate transporting into nucleus, no gene assigned.
- diphosphate [nucleus] => diphosphate [cytoplasm]. diphosphate transporting from nucleus, no gene assigned.
- phosphate [cytoplasm] => phosphate [nucleus]. phosphate transporting into nucleus, no gene assigned.
- phosphate [nucleus] => phosphate [cytoplasm]. phosphate transporting from nucleus, no gene assigned.
- GDP [cytoplasm] => GDP [mitochondrion]. GDP transporting into mitochondrion, no gene assigned.
- GDP [cytoplasm] => GDP [endoplasmic reticulum]. GDP transporting into er, no gene assigned.
- GDP [endoplasmic reticulum] => GDP [cytoplasm]. GDP transporting from er, no gene assigned.
- GDP [cytoplasm] => GDP [Golgi]. GDP transporting into g, no gene assigned.
- CMP [cytoplasm] => CMP [mitochondrion]. CMP transporting into mitochondrion, no gene assigned.
- ADP [cytoplasm] => ADP [mitochondrion]. ADP transporting into mitochondrion, no gene assigned.
- prenyl diphosphate [cytoplasm] => prenyl diphosphate [mitochondrion]. prenyl diphosphate transporting into mitochondrion, no gene assigned.
- dolichyl beta-D-glucosyl phosphate [cytoplasm] => dolichyl beta-D-glucosyl phosphate [endoplasmic reticulum]. GPD FLippase, no gene assigned.
- phosphate [endoplasmic reticulum] <=> phosphate [cytoplasm]. phospate transport, no gene assigned.
- FADH2 [cytoplasm] => FADH2 [endoplasmic reticulum]. fadH2 transport, encoded by FLC1 [YPL221W].
- FADH2 [cytoplasm] => FADH2 [endoplasmic reticulum]. fadH2 transport, encoded by FLC2 [YAL053W].
- FAD [endoplasmic reticulum] => FAD [cytoplasm]. fad transport, no gene assigned.
- hydrogen peroxide [endoplasmic reticulum] <=> hydrogen peroxide [cytoplasm]. transport_h2o2 from c to er, no gene assigned.
- 6-(alpha-D-glucosaminyl)-1-phosphatidyl-1D-myo-inositol [cytoplasm] => 6-(alpha-D-glucosaminyl)-1-phosphatidyl-1D-myo-inositol [endoplasmic reticulum]. GPI-anchor assembly, no gene assigned.
- diglyceride (1-26:0, 2-16:0) [endoplasmic reticulum] => diglyceride (1-26:0, 2-16:0) [lipid particle]. DAG(16:0,26:0) transport, no gene assigned.
- 2 YEL039C_folding [mitochondrion] + YDL174C_folding [mitochondrion] => r_0001_1_complex [cytoplasm]. r_0001_1_complex_formation, no gene assigned.
- YDL174C_folding [mitochondrion] + 2 YJR048W_folding [mitochondrion] => r_0001_2_complex [cytoplasm]. r_0001_2_complex_formation, no gene assigned.
- 2 YEL039C_folding [mitochondrion] + YEL071W_folding [cytoplasm] => r_0001_3_complex [cytoplasm]. r_0001_3_complex_formation, no gene assigned.
- 2 YJR048W_folding [mitochondrion] + YEL071W_folding [cytoplasm] => r_0001_4_complex [cytoplasm]. r_0001_4_complex_formation, no gene assigned.
- 2 YEL039C_folding [mitochondrion] + YDL178W_folding [mitochondrion] => r_0002_1_complex [cytoplasm]. r_0002_1_complex_formation, no gene assigned.
- 2 YJR048W_folding [mitochondrion] + YDL178W_folding [mitochondrion] => r_0002_2_complex [cytoplasm]. r_0002_2_complex_formation, no gene assigned.
- 2 YEL039C_folding [mitochondrion] + 4 YML054C_folding [mitochondrion] => r_0004_1_complex [cytoplasm]. r_0004_1_complex_formation, no gene assigned.
- 2 YJR048W_folding [mitochondrion] + 4 YML054C_folding [mitochondrion] => r_0004_2_complex [cytoplasm]. r_0004_2_complex_formation, no gene assigned.
- YLR342W_folding [mitochondrion] + YCR034W_folding [endoplasmic reticulum] => r_0005_3_complex [cytoplasm]. r_0005_3_complex_formation, no gene assigned.
- 6 YHR037W_folding [mitochondrion] => r_0012_fwd_complex [cytoplasm]. r_0012_fwd_complex_formation, no gene assigned.
- 6 YHR037W_folding [mitochondrion] => r_0012_rvs_complex [cytoplasm]. r_0012_rvs_complex_formation, no gene assigned.
- 2 YMR108W_folding [mitochondrion] + 2 YCL009C_folding [mitochondrion] => r_0016_1_complex [cytoplasm]. r_0016_1_complex_formation, no gene assigned.
- 2 YMR108W_folding [mitochondrion] => r_0016_2_complex [cytoplasm]. r_0016_2_complex_formation, no gene assigned.
- YNL256W_folding [mitochondrion] => r_0017_complex [cytoplasm]. r_0017_complex_formation, no gene assigned.
- YER152C_folding [nucleus] => r_0018_1_fwd_complex [cytoplasm]. r_0018_1_fwd_complex_formation, no gene assigned.
- YER152C_folding [nucleus] => r_0018_1_rvs_complex [cytoplasm]. r_0018_1_rvs_complex_formation, no gene assigned.
- YDR035W_folding [nucleus] => r_0020_1_complex [cytoplasm]. r_0020_1_complex_formation, no gene assigned.
- 2 YBR249C_folding [nucleus] => r_0020_2_complex [cytoplasm]. r_0020_2_complex_formation, no gene assigned.
- YML110C_folding [mitochondrion] + YDR204W_folding [mitochondrion] + YGL119W_folding [mitochondrion] + YGR255C_folding [mitochondrion] + YLR201C_folding [mitochondrion] + YOL096C_folding [mitochondrion] + YOR125C_folding [mitochondrion] => r_0021_complex [cytoplasm]. r_0021_complex_formation, no gene assigned.
- YML110C_folding [mitochondrion] + YDR204W_folding [mitochondrion] + YGL119W_folding [mitochondrion] + YGR255C_folding [mitochondrion] + YLR201C_folding [mitochondrion] + YOL096C_folding [mitochondrion] + YOR125C_folding [mitochondrion] => r_0022_complex [cytoplasm]. r_0022_complex_formation, no gene assigned.
- YOR108W_folding [mitochondrion] => r_0024_2_complex [cytoplasm]. r_0024_2_complex_formation, no gene assigned.
- YHR208W_folding [mitochondrion] => r_0026_1_complex [cytoplasm]. r_0026_1_complex_formation, no gene assigned.
- YDR234W_folding [mitochondrion] => r_0027_fwd_complex [cytoplasm]. r_0027_fwd_complex_formation, no gene assigned.
- YDR234W_folding [mitochondrion] => r_0027_rvs_complex [cytoplasm]. r_0027_rvs_complex_formation, no gene assigned.
- YPR001W_folding [mitochondrion] => r_0028_complex [cytoplasm]. r_0028_complex_formation, no gene assigned.
- YHR208W_folding [mitochondrion] => r_0030_complex [cytoplasm]. r_0030_complex_formation, no gene assigned.
- YDR487C_folding [mitochondrion] => r_0038_complex [cytoplasm]. r_0038_complex_formation, no gene assigned.
- 2 YBR249C_folding [nucleus] => r_0042_1_complex [cytoplasm]. r_0042_1_complex_formation, no gene assigned.
- YDR035W_folding [nucleus] => r_0042_2_complex [cytoplasm]. r_0042_2_complex_formation, no gene assigned.
- YPL252C_folding [mitochondrion] => r_0043_1_complex [cytoplasm]. r_0043_1_complex_formation, no gene assigned.
- YDR376W_folding [mitochondrion] => r_0043_2_complex [cytoplasm]. r_0043_2_complex_formation, no gene assigned.
- 2 YDR539W_folding [cytoplasm] + YDR538W_folding [mitochondrion] => r_0044_complex [cytoplasm]. r_0044_complex_formation, no gene assigned.
- YKR009C_folding [peroxisome] => r_0057_complex [cytoplasm]. r_0057_complex_formation, no gene assigned.
- YBR176W_folding [mitochondrion] => r_0063_complex [cytoplasm]. r_0063_complex_formation, no gene assigned.
- YDL080C_folding [nucleus] => r_0064_1_complex [cytoplasm]. r_0064_1_complex_formation, no gene assigned.
- YCR053W_folding [nucleus] => r_0069_complex [cytoplasm]. r_0069_complex_formation, no gene assigned.
- YDL080C_folding [nucleus] => r_0072_complex [cytoplasm]. r_0072_complex_formation, no gene assigned.
- YER037W_folding [nucleus] => r_0076_1_complex [cytoplasm]. r_0076_1_complex_formation, no gene assigned.
- YER037W_folding [nucleus] => r_0078_1_complex [cytoplasm]. r_0078_1_complex_formation, no gene assigned.
- YGL125W_folding [mitochondrion] => r_0080_1_complex [cytoplasm]. r_0080_1_complex_formation, no gene assigned.
- 2 YDR232W_folding [mitochondrion] => r_0081_complex [cytoplasm]. r_0081_complex_formation, no gene assigned.
- YER183C_folding [mitochondrion] => r_0084_complex [cytoplasm]. r_0084_complex_formation, no gene assigned.
- YLR355C_folding [mitochondrion] => r_0096_complex [cytoplasm]. r_0096_complex_formation, no gene assigned.
- 2 YMR108W_folding [mitochondrion] + 2 YCL009C_folding [mitochondrion] => r_0097_1_complex [cytoplasm]. r_0097_1_complex_formation, no gene assigned.
- 2 YMR108W_folding [mitochondrion] => r_0097_2_complex [cytoplasm]. r_0097_2_complex_formation, no gene assigned.
- YKL192C_folding [mitochondrion] => r_0099_fwd_complex [cytoplasm]. r_0099_fwd_complex_formation, no gene assigned.
- YKL192C_folding [mitochondrion] => r_0099_rvs_complex [cytoplasm]. r_0099_rvs_complex_formation, no gene assigned.
- 2 YIL160C_folding [mitochondrion] => r_0100_complex [cytoplasm]. r_0100_complex_formation, no gene assigned.
- 2 YIL160C_folding [mitochondrion] => r_0101_complex [cytoplasm]. r_0101_complex_formation, no gene assigned.
- 2 YIL160C_folding [mitochondrion] => r_0102_complex [cytoplasm]. r_0102_complex_formation, no gene assigned.
- 2 YIL160C_folding [mitochondrion] => r_0105_complex [cytoplasm]. r_0105_complex_formation, no gene assigned.
- 2 YIL160C_folding [mitochondrion] => r_0106_complex [cytoplasm]. r_0106_complex_formation, no gene assigned.
- 2 YIL160C_folding [mitochondrion] => r_0107_complex [cytoplasm]. r_0107_complex_formation, no gene assigned.
- 2 YMR207C_folding [mitochondrion] => r_0108_complex [cytoplasm]. r_0108_complex_formation, no gene assigned.
- 4 YER069W_folding [mitochondrion] => r_0115_complex [cytoplasm]. r_0115_complex_formation, no gene assigned.
- YBR092C_folding [endoplasmic reticulum] => r_0116_3_complex [cytoplasm]. r_0116_3_complex_formation, no gene assigned.
- YOL140W_folding [mitochondrion] => r_0118_complex [cytoplasm]. r_0118_complex_formation, no gene assigned.
- YPL148C_folding [mitochondrion] => r_0119_complex [cytoplasm]. r_0119_complex_formation, no gene assigned.
- YGL205W_folding [peroxisome] => r_0120_complex [cytoplasm]. r_0120_complex_formation, no gene assigned.
- YGL205W_folding [peroxisome] => r_0121_complex [cytoplasm]. r_0121_complex_formation, no gene assigned.
- YGL205W_folding [peroxisome] => r_0122_complex [cytoplasm]. r_0122_complex_formation, no gene assigned.
- YGL205W_folding [peroxisome] => r_0123_complex [cytoplasm]. r_0123_complex_formation, no gene assigned.
- YGL205W_folding [peroxisome] => r_0124_complex [cytoplasm]. r_0124_complex_formation, no gene assigned.